Nicotinate and nicotinamide metabolism in Alistipes putredinis (metagenomic species pangenome msp_0090)
Subsystem of Gut microbiome atlas model msp_0090, a genome-scale metabolic model of Alistipes putredinis (metagenomic species pangenome msp_0090). It holds 12 reactions.
The model file names no subsystems; reactions are grouped by the subsystem or pathway that their identifiers have in BiGG, VMH, KEGG or MetaCyc, so a group may be only a fragment of its pathway.

- ATP + NAD => NADP + ADP in the cytosol. ATP:NAD+ 2'-phosphotransferase (EC 2.7.1.23), no gene assigned.
- ATP + Nicotinamide ribonucleotide <=> NAD + PPi in the cytosol. ATP:nicotinamide-nucleotide adenylyltransferase (EC 2.7.7.1, 2.7.7.18), no gene assigned.
- O2 + L-Aspartate => H2O2 + H+ + Iminoaspartate in the cytosol. L-aspartate oxidase (EC 1.4.3.16), no gene assigned.
- Glycerone-phosphate + Iminoaspartate => 2 H2O + Phosphate + H+ + Quinolinate in the cytosol. quinolinate synthase (EC 2.5.1.72), no gene assigned.
- CO2 + PPi + Nicotinate ribonucleotide <=> 2 H+ + PRPP + Quinolinate in the cytosol. Nicotinate-nucleotide:pyrophosphate phosphoribosyltransferase (EC 2.4.2.19), no gene assigned.
- H2O + Nicotinamide ribonucleotide => NH3 + Nicotinate ribonucleotide in the cytosol. Nicotinamide-D-ribonucleotide amidohydrolase (EC 3.5.1.42), no gene assigned.
- ATP + Nicotinate ribonucleotide <=> PPi + Deamido-NAD in the cytosol. ATP:nicotinamide-nucleotide adenylyltransferase (EC 2.7.7.1, 2.7.7.18), no gene assigned.
- H2O + ATP + L-Glutamine + Deamido-NAD => NAD + PPi + AMP + L-Glutamate in the cytosol. Deamido-NAD+:L-glutamine amido-ligase (AMP-forming) (EC 6.3.5.1), no gene assigned.
- H2O + Nicotinate ribonucleotide => Phosphate + H+ + Nicotinate D-ribonucleoside in the cytosol. Nicotinate D-ribonucleotide phosphohydrolase (EC 3.1.3.5), no gene assigned.
- Phosphate + Nicotinate D-ribonucleoside <=> Niacin + Ribose 1-phosphate in the cytosol. Nicotinate D-ribonucleoside:orthophosphate ribosyltransferase (EC 2.4.2.1), no gene assigned.
- Phosphate + N-Ribosylnicotinamide <=> Nicotinamide + Ribose 1-phosphate in the cytosol. N-Ribosylnicotinamide:orthophosphate ribosyltransferase (EC 2.4.2.1), no gene assigned.
- H2O + Nicotinamide ribonucleotide => Phosphate + H+ + N-Ribosylnicotinamide in the cytosol. Nicotinamide ribonucleotide phosphohydrolase (EC 3.1.3.5), no gene assigned.